One subsystem of 39778.224 (emmamglass/PATHGENN), a genome-scale metabolic model of Veillonella dispar: 5 reactions and 4 genes.
The model file names no subsystems; reactions are grouped by the subsystem or pathway that their identifiers have in BiGG, VMH, KEGG or MetaCyc, so a group may be only a fragment of its pathway.
Identifiers like bhm:D558_0941 are KEGG genes, often of other species, which seem to stand in for this genome's matching genes.

1. (S)-2-Hydroxy-2-Phenylacetate:Acceptor 2-Oxidoreductase, EC 1.1.99.31
   (S)-Mandelate + FMN <-> Benzoylformate + FMNH2  (cytosol)
   Genes: bhm:D558_0941

2. Acylamide aminohydrolase, EC 3.5.1.4
   Benzamide + H2O -> NH3 + Benzoate  (cytosol)
   Genes: lagg:B0E33_10030

3. vanillin:NAD oxidoreductase, EC 1.2.1.67
   Vanillin + H2O + NAD <-> Vanillate + NADH + 2 H+  (cytosol)
   Genes: phr:C6569_00880

4. Benzoyl phosphate phosphohydrolase, EC 3.6.1.7
   Benzoyl phosphate + H2O -> Phosphate + H+ + Benzoate  (cytosol)
   Genes: pecq:AD017_30410

5. rxn03592, EC 1.14.12.-
   Protocatechuate + NH3 -> O2 + 3 H+ + ABEE  (cytosol)

Genes: bhm:D558_0941, lagg:B0E33_10030, phr:C6569_00880, pecq:AD017_30410

Subsystem: Aminobenzoate degradation